Gut microbiome atlas model msp_0474: Peptidoglycan biosynthesis
Organism: Dakarella massiliensis (metagenomic species pangenome msp_0474)
8 reactions.
The model file names no subsystems; reactions are grouped by the subsystem or pathway that their identifiers have in BiGG, VMH, KEGG or MetaCyc, so a group may be only a fragment of its pathway.

1. UDP-N-acetylmuramoyl-L-alanyl-D-glutamyl-L-lysine:alanyl-D-alanine (rxn03140), EC 6.3.2.10
   ATP + Ala-Ala + UDP-N-acetylmuramoyl-L-alanyl-D-glutamyl-L-lysine => ADP + Phosphate + H+ + UDP-N-acetylmuramoyl-L-alanyl-D-glutamyl-L-lysyl-D-alanyl-D-alanine  (cytosol)

2. UDP-N-acetylmuramoyl-L-alanyl-D-glutamyl-L-lysine:alanyl-D-alanine (rxn03141), EC 6.3.2.10
   ATP + Ala-Ala + UDP-N-acetylmuramoyl-L-alanyl-gamma-D-glutamyl-L-lysine => ADP + Phosphate + H+ + UDPMurAc(oyl-L-Ala-D-gamma-Glu-L-Lys-D-Ala-D-Ala)  (cytosol)

3. UDPMurAc(oyl-L-Ala-D-gamma-Glu-L-Lys-D-Ala-D-Ala):undecaprenyl- (rxn03903), EC 2.7.8.13
   Undecaprenylphosphate + UDPMurAc(oyl-L-Ala-D-gamma-Glu-L-Lys-D-Ala-D-Ala) <=> UMP + MurAc(oyl-L-Ala-D-gamma-Glu-L-Lys-D-Ala-D-Ala)-diphospho- undecaprenol  (cytosol)

4. UDPMurAc(oyl-L-Ala-D-gamma-Glu-L-Lys-D-Ala-D-Ala):undecaprenyl- (rxn03904), EC 2.7.8.13
   Undecaprenylphosphate + UDP-N-acetylmuramoyl-L-alanyl-D-glutamyl-6-carboxy-L-lysyl-D-alanyl- D-alanine <=> UMP + Undecaprenyl-diphospho-N-acetylmuramoyl-L-alanyl-D-glutamyl-meso-2-6-diaminopimeloyl-D-alanyl-D-alanine  (cytosol)

5. UDP-N-acetylglucosamine-N-acetylmuramyl-(pentapeptide)pyrophosphoryl-undecaprenol N-acetylglucosamine transferase (rxn03408), EC 2.4.1.227
   UDP-N-acetylglucosamine + Undecaprenyl-diphospho-N-acetylmuramoyl-L-alanyl-D-glutamyl-meso-2-6-diaminopimeloyl-D-alanyl-D-alanine <=> UDP + Undecaprenyl-diphospho-N-acetylmuramoyl--N-acetylglucosamine-L-ala-D-glu-meso-2-6-diaminopimeloyl-D-ala-D-ala  (cytosol)

6. UDP-N-acetylglucosamine-N-acetylmuramyl-(pentapeptide)pyrophosphoryl-undecaprenol N-acetylglucosamine transferase (rxn03933), EC 2.4.1.227
   UDP-N-acetylglucosamine + MurAc(oyl-L-Ala-D-gamma-Glu-L-Lys-D-Ala-D-Ala)-diphospho- undecaprenol <=> UDP + Undecaprenyl-diphospho-N-acetylmuramoyl-(N-acetylglucosamine)-L-alanyl-gamma-D-glutamyl-L-lysyl-D-alanyl-D-alanine  (cytosol)

7. Undecaprenyl-diphospho-N-acetylmuramoyl-(N-acetylglucosamine)- (rxn03407), EC 6.3.1.2
   ATP + NH3 + Undecaprenyl-diphospho-N-acetylmuramoyl-(N-acetylglucosamine)-L-alanyl-gamma-D-glutamyl-L-lysyl-D-alanyl-D-alanine => ADP + Phosphate + H+ + Undecaprenyl-diphospho-N-acetylmuramoyl-(N-acetylglucosamine)-L-alanyl-D-isoglutaminyl-L-lysyl-D-alanyl-D-alanine  (cytosol)

8. Undecaprenyl-diphosphate phosphohydrolase (rxn03901), EC 3.6.1.27
   H2O + Bactoprenyl diphosphate => Phosphate + H+ + Undecaprenylphosphate  (cytosol)